Tyrosine, Tryptophan, and Phenylalanine Metabolism in an organism or community that the file does not name
Subsystem of MegaModel for ASV00082;seqs=402005;samples=650 from 1 members (ModelSEED/MicrobiomeNotebooks), a genome-scale metabolic model of an organism or community that the file does not name. It holds 17 reactions and 23 genes.
The model file names no subsystems; reactions are grouped by the subsystem or pathway that their identifiers have in BiGG, VMH, KEGG or MetaCyc, so a group may be only a fragment of its pathway.

reaction | equation | compartment | EC | gene rule | PMID
3-deoxy-D-arabino-heptulosonate 7-phosphate synthetase | D-Erythrose 4-phosphate + H2O + Phosphoenolpyruvate => 2-Dehydro-3-deoxy-D-arabino-heptonate 7-phosphate + phosphate | cytosol | 4.1.2.15 | unknown genes and BN3261_RS02160 | -
3-dehydroquinate synthase | 2-Dehydro-3-deoxy-D-arabino-heptonate 7-phosphate => 3-Dehydroquinate + phosphate | cytosol | 4.2.3.4 | BN3261_RS07140 | -
3-dehydroquinate dehydratase, irreversible | 3-Dehydroquinate => 3-Dehydroshikimate + H2O | cytosol | 4.2.1.10 | BN3261_RS02350 | -
shikimate dehydrogenase | 3-Dehydroshikimate + H+ + NADPH <=> Shikimate + NADP+ | cytosol | 1.1.1.25 | BN3261_RS02355 or BN3261_RS02675 or BN3261_RS02335 | -
shikimate kinase | ATP + Shikimate => ADP + H+ + Shikimate 5-phosphate | cytosol | 2.7.1.71 | BN3261_RS03535 or BN3261_RS13395 or BN3261_RS02315 | -
3-phosphoshikimate 1-carboxyvinyltransferase | Shikimate 5-phosphate + Phosphoenolpyruvate <=> 5-O-(1-Carboxyvinyl)-3-phosphoshikimate + phosphate | cytosol | 2.5.1.19 | BN3261_RS07390 | -
chorismate synthase | 5-O-(1-Carboxyvinyl)-3-phosphoshikimate => chorismate + phosphate | cytosol | 4.2.3.5 | BN3261_RS07655 | -
anthranilate synthase | chorismate + L-glutamine => anthranilate + L-glutamate + H+ + Pyruvate | cytosol | 4.1.3.27 | BN3261_RS08985 and BN3261_RS08990 | -
anthranilate phosphoribosyltransferase | anthranilate + 5-Phospho-alpha-D-ribose 1-diphosphate => N-(5-Phospho-D-ribosyl)anthranilate + Diphosphate | cytosol | 2.4.2.18 | BN3261_RS08980 | -
Phenylalanine Transaminase | 2-Oxoglutarate + L-phenylalanine <=> keto-phenylpyruvate + L-glutamate | cytosol | 2.6.1.1, 2.6.1.42, 2.6.1.5, 2.6.1.57, 2.6.1.58, 2.6.1.9 | BN3261_RS15090 or (BN3261_RS15590 and unknown gene) | -
Tyrosine Transaminase | 2-Oxoglutarate + L-tyrosine <=> 3-(4-hydroxyphenyl)pyruvate + L-glutamate | cytosol | 2.6.1.1, 2.6.1.5, 2.6.1.57, 2.6.1.9 | BN3261_RS07560 or BN3261_RS03520 or BN3261_RS15090 or BN3261_RS15090 or (BN3261_RS15590 and unknown gene) | -
indole-3-glycerol-phosphate synthase | 1-(2-Carboxyphenylamino)-1-deoxy-D-ribulose 5-phosphate + H+ => C-(3-Indolyl)-glycerol 3-phosphate + CO2 + H2O | cytosol | 4.1.1.48 | BN3261_RS08975 | -
tryptophan synthase (indoleglycerol phosphate) | C-(3-Indolyl)-glycerol 3-phosphate + L-serine => L-tryptophan + Glyceraldehyde 3-phosphate + H2O | cytosol | 4.2.1.20 | BN3261_RS08960 and BN3261_RS08965 | -
prephenate dehydrogenase | NAD+ + Prephenate => 3-(4-hydroxyphenyl)pyruvate + CO2 + NADH | cytosol | 1.3.1.12 | BN3261_RS07385 | -
PrephenateNADP+ oxidoreductase(decarboxylating) | NADP+ + Prephenate => 3-(4-hydroxyphenyl)pyruvate + CO2 + NADPH | cytosol | 1.3.1.13 | BN3261_RS07385 | -
prephenate dehydratase | H+ + Prephenate => CO2 + H2O + keto-phenylpyruvate | cytosol | 4.2.1.51 | BN3261_RS00730 | -
tryptophan synthase (indole) | Indole + L-serine => H2O + L-tryptophan | cytosol | 4.2.1.122, 4.2.1.20 | BN3261_RS08960 and BN3261_RS08965 | -